AGORA2 Bacillus thuringiensis BMB171, a genome-scale metabolic model of Bacillus thuringiensis BMB171: subsystems with one or two reactions

- 2-Hydroxymuconate <=> 4-Oxalocrotonate in the cytosol. 4-oxalocrotonate tautomerase (EC 5.3.2.6), encoded by BMB171_RS26860 or BMB171_RS16790.
Subsystem: Benzoate degradation

- 3-hydroxypropanoyl-CoA(4-) <=> H2O + acryloyl-CoA(4-) in the cytosol. 3-Hydroxypropionyl-CoA hydro-lyase, encoded by BMB171_RS22500.
Subsystem: Carbon fixation pathways in prokaryotes

- 4-nitrophenyl phosphate(2-) + H2O => H+ + phosphate + 4-Hydroxynitrobenzene, p-Nitrophenol in the cytosol. 4-Nitrophenyl phosphate phosphohydrolase (EC 3.1.3.1, 3.1.3.2, 3.1.3.41), encoded by BMB171_RS21680 or BMB171_RS14730.
- Benzamide + H2O => benzoate + Ammonium in the cytosol. Acylamide aminohydrolase (EC 3.5.1.4), encoded by BMB171_RS20030.
Subsystem: Aminobenzoate degradation

- (2-Aminoethyl)phosphonate + Pyruvate => L-alanine + Phosphonoacetaldehyde in the cytosol. 2 aminoethylphosphonate pyruvate transaminase (EC 2.6.1.37), encoded by BMB171_RS06700.
Subsystem: Phosphonate and phosphinate metabolism

- 4 H+ [cytosol] + 0.5 O2 [cytosol] + Ubiquinol-8 [cytosol] => H2O [cytosol] + 4 H+ [extracellular space] + Ubiquinone-8 [cytosol]. Cytochrome Cbb3 oxidase (Ubiquinol) (EC 1.10.3.10), encoded by 714359.3.3863_8.peg or 714359.3.3864_7.peg or 714359.3.3865_6.peg or 714359.3.3866_6.peg or 714359.3.3867_5.peg.
- H2O + Diphosphate => H+ + 2 phosphate in the cytosol. Inorganic Diphosphatase (EC 3.6.1.1), encoded by BMB171_RS13890.
Subsystem: Oxidative phosphorylation

- dTTP + D-Glucose 1-phosphate + H+ => dTDP-glucose(2-) + Diphosphate in the cytosol. Glucose-1-Phosphate Thymidylyltransferase (EC 2.7.7.24), encoded by BMB171_RS06180 or BMB171_RS26285.
- dTDP-glucose(2-) => dTDP-4-dehydro-6-deoxy-alpha-D-glucose(2-) + H2O in the cytosol. DTDPglucose 4, 6-Dehydratase (EC 4.2.1.46), encoded by BMB171_RS02550 or BMB171_RS26270 or BMB171_RS12590 or BMB171_RS06190.
Subsystem: Nucleotide sugar metabolism

- L-Glutamyl-tRNA(Glu) + H+ + NADPH => L-Glutamate 1-semialdehyde + NADP+ + tRNA (Glu) in the cytosol. glutamyl-tRNA reductase (EC 1.2.1.70), encoded by BMB171_RS22265.
- ATP + L-glutamate + tRNA (Glu) => AMP + L-Glutamyl-tRNA(Glu) + Diphosphate in the cytosol. Glutamyl-tRNA synthetase (EC 6.1.1.17), encoded by BMB171_RS00535.
Subsystem: tRNA Charging

- D-Glycero-D-manno-heptose 1,7-bisphosphate + H2O => D-Glycero-D-manno-heptose 1-phosphate + phosphate in the cytosol. D-glycero-D-manno-heptose 1,7-bisphosphate phosphatase (EC 3.1.3.82, 3.1.3.83), encoded by BMB171_RS10820.
- dTDP-4-dehydro-6-deoxy-L-mannose(2-) + H+ + NADPH <=> dTDP-L-rhamnose + NADP+ in the cytosol. dTDP-4-dehydrorhamnose reductase, reversible (EC 1.1.1.133), encoded by BMB171_RS06195 or BMB171_RS26275.
Subsystem: Lipopolysaccharide biosynthesis

- L-ascorbate + H+ <=> L-xylo-Hexulonolactone in the cytosol. L-gulono-1,4-lactone oxidase (EC 1.1.3.8), encoded by BMB171_RS03455.
- L-gulono-1,4-lactone + O2 => Hydrogen peroxide + L-xylo-Hexulonolactone in the cytosol. L-gulono-1,4-lactone oxidase (EC 1.1.3.8), encoded by BMB171_RS03455.
Subsystem: Ascorbate and aldarate metabolism

- CO2 + H2O <=> H+ + Bicarbonate in the cytosol. Carboxylic Acid Dissociation (EC 4.2.1.1), encoded by BMB171_RS23895 or BMB171_RS15615.
Subsystem: Miscellaneous

- H2O + selenomethionine <=> 2-Oxobutanoate + Methaneselenol + Ammonium in the cytosol. Cystathionine Gamma-Lyase (EC 4.4.1.1), encoded by 714359.3.4321.peg.
Subsystem: Selenoamino acid metabolism

- H2O + Isochorismate => 2,3-Dihydro-2,3-dihydroxybenzoate + Pyruvate in the cytosol. isochorismatase (EC 3.3.2.1), encoded by BMB171_RS28705 or BMB171_RS14540 or BMB171_RS08080 or BMB171_RS14545 or BMB171_RS21240 or BMB171_RS01820.
- Isochorismate => Pyruvate + Salicylic acid, o-Hydroxybenzoic acid in the cytosol. Isochorismate pyruvate-lyase (salicylate-forming) (EC 4.1.99.-), encoded by BMB171_RS20920.
Subsystem: Biosynthesis of siderophore group nonribosomal peptides

- Isopentenyl diphosphate <=> Dimethylallyl diphosphate in the cytosol. Isopentenyl-Diphosphate D-Isomerase (EC 5.3.3.2), encoded by BMB171_RS07575.
Subsystem: Squalene and cholesterol synthesis

- NADH + 2 Nitric oxide + 2 O2 => H+ + NAD+ + 2 Nitrate in the cytosol. nitric oxide dioxygenase (EC 1.14.12.17), encoded by 714359.3.1383_87.peg.
- NADPH + 2 Nitric oxide + 2 O2 => H+ + NADP+ + 2 Nitrate in the cytosol. nitric oxide dioxygenase (EC 1.14.12.17), encoded by 714359.3.1383_87.peg.
Subsystem: Nitrogen metabolism

- 2-Methylnaphthalene + Fumarate => Naphthyl-2-methyl-succinic acid in the cytosol. Spore photoproduct lyase (EC 4.1.99.-), encoded by BMB171_RS20920.
- Naphthyl-2-methyl-succinic acid + Succinyl-CoA <=> Naphthyl-2-methyl-succinyl-CoA + Succinate in the cytosol. Acetyl-CoA:acetoacetyl-CoA transferase, alpha subunit (EC 2.8.3.8) (EC 2.8.3.-), encoded by BMB171_RS11140 and BMB171_RS11145.
Subsystem: Naphthalene degradation

- H2O + Phosphonoacetaldehyde => Acetaldehyde + phosphate in the cytosol. phosphonoacetaldehyde hydrolase (EC 3.11.1.1), encoded by BMB171_RS06695.
Subsystem: Aminophosphonate metabolism

- ATP + Lipoate <=> lipoyl-AMP(1-) + Diphosphate in the cytosol. RE1944 (EC 2.3.1.65), encoded by BMB171_RS05550.
Subsystem: Lipoate metabolism

- S-(hydroxymethyl)glutathione(1-) + NADP+ <=> S-formylglutathionate(1-) + H+ + NADPH in the cytosol. S-(hydroxymethyl)glutathione:NADP+ oxidoreductase (EC 1.1.1.284), encoded by BMB171_RS15360.
Subsystem: Methane metabolism

- H2O + Sucrose => D-Fructose + D-glucose in the cytosol. sucrose hydrolyzing enzyme (EC 3.2.1.26), encoded by BMB171_RS19925.
Subsystem: Plant polysaccharide degradation

- 2-[(2R,5Z)-2-Carboxy-4-methylthiazol-5(2H)-ylidene]ethyl phosphate <=> 4-Methyl-5-[2-(phosphonooxy)ethyl]-1,3-thiazole-2-carboxylate in the cytosol. Thiazole tautomerase (TenI), encoded by 714359.3.673_3.peg.
Subsystem: Zeatin biosynthesis

- H2O + Peptide-L-methionine + Oxidized thioredoxin <=> Peptide-L-methionine (R)-S-oxide + Reduced thioredoxin in the cytosol. Peptide-methionine thioredoxin-disulfide S-oxidoreductase, encoded by BMB171_RS27150.
Subsystem: Others